NAD metabolism in Staphylococcus lugdunensis HKU09-01
Subsystem of AGORA 1.03 Staphylococcus lugdunensis HKU09-01, a genome-scale metabolic model of Staphylococcus lugdunensis HKU09-01. It holds 13 reactions and 9 genes.

reaction | equation | compartment | EC | gene rule | PMID
NADK: NAD Kinase | ATP + NAD+ → ADP + H+ + NADP+ | cytosol | 2.7.1.23 | g.3016.peg.279 | -
NADK2: NAD kinase (dTTP) | dTTP + NAD+ → dTDP + H+ + NADP+ | cytosol | 2.7.1.23 | g.3016.peg.279 | -
NMNAT: nicotinamide-nucleotide adenylyltransferase | ATP + H+ + NMN → NAD+ + Diphosphate | cytosol | 2.7.7.1, 2.7.7.18 | g.3016.peg.129 | -
NMNPH: NMN phosphatase | ADP + H+ + NMN → ATP + N-Ribosylnicotinamide | cytosol | - | g.3016.peg.405 | -
PNP: Purine-Nucleoside Phosphorylase | phosphate + N-Ribosylnicotinamide ⇌ H+ + Nicotinamide + alpha-D-Ribose 1-phosphate | cytosol | 2.4.2, 2.4.2.1 | g.3016.peg.2292 | -
NNAM: nicotinamidase | H2O + Nicotinamide → Nicotinate + Ammonium | cytosol | 3.5.1.19 | g.3016.peg.2116 | -
NAPRT: NAPRTase | H+ + Nicotinate + 5-Phospho-alpha-D-ribose 1-diphosphate → Nicotinate D-ribonucleotide + Diphosphate | cytosol | 2.4.2.11 | g.3016.peg.2104 | -
NNATr: Nicotinate-Nucleotide Adenylyltransferase | ATP + H+ + Nicotinate D-ribonucleotide → Deamino-NAD+ + Diphosphate | cytosol | 2.7.7.1, 2.7.7.18 | 698737.3.peg.1259 | -
NADS1: NAD synthase (nh3) | ATP + Deamino-NAD+ + Ammonium → AMP + H+ + NAD+ + Diphosphate | cytosol | 6.3.1.5, 6.3.5.1 | 698737.3.peg.994 | -
NADS2: NAD Synthase (Glutamine-Hydrolysing) | ATP + Deamino-NAD+ + L-glutamine + H2O → AMP + L-glutamate(1-) + H+ + NAD+ + Diphosphate | cytosol | 6.3.5.1 | - | -
NNDMBRT: Nicotinate-nucleotide dimethylbenzimidazole phosphoribosyltransferase | 5,6-Dimethylbenzimidazole + Nicotinate D-ribonucleotide → N1-(5-Phospho-alpha-D-ribosyl)-5,6-dimethylbenzimidazole + H+ + Nicotinate | cytosol | 2.4.2.21 | unknown gene | -
NP1_r: nucleotide phosphatase | H+ + Nicotinate + alpha-D-Ribose 1-phosphate ⇌ Nicotinate D-ribonucleoside + phosphate | cytosol | 2.4.2.1 | g.3016.peg.2292 | -
NNDPR: Nicotinate-Nucleotide Diphosphorylase (Carboxylating) | 2 H+ + 5-Phospho-alpha-D-ribose 1-diphosphate + quinolinate(2-) → CO2 + Nicotinate D-ribonucleotide + Diphosphate | cytosol | 2.4.2.19 | g.3016.peg.1694 | -

Genes: g.3016.peg.279, 698737.3.peg.994, g.3016.peg.2104, g.3016.peg.129, g.3016.peg.405, g.3016.peg.2116, 698737.3.peg.1259, g.3016.peg.1694, g.3016.peg.2292